# Fatty acid metabolism - Vibrio cholerae O1 2012EL-2176
KEGG pathway vcq01212
Organism: Vibrio cholerae O1 2012EL-2176 (Prokaryotes > Bacteria > other Gammaproteobacteria > Vibrio)
The steps and any description are KEGG's general ones. This genome's genes are matched to them by orthology.
Class: Pathway map

Fatty acid biosynthesis, elongation (module M00083, complete in this genome)
Step 1: Acetyl-[acyl-carrier protein] + Malonyl-[acyl-carrier protein] => Acetoacetyl-[acp]. Acetyl-[acyl-carrier protein] + Malonyl-[acyl-carrier protein] <=> Acetoacetyl-[acp] + CO2 + Acyl-carrier protein (R04355, EC 2.3.1.179, 2.3.1.41). Catalysed by 3-oxoacyl-[acyl-carrier-protein] synthase I: EN18_13630; 3-oxoacyl-[acyl-carrier-protein] synthase II: EN18_13195.
Step 2: Acetoacetyl-[acp] => (3R)-3-Hydroxybutanoyl-[acyl-carrier protein]. (3R)-3-Hydroxybutanoyl-[acyl-carrier protein] + NADP+ <=> Acetoacetyl-[acp] + NADPH + H+ (R04533, EC 1.1.1.100). Catalysed by 3-oxoacyl-[acyl-carrier protein] reductase: fabG (EN18_13205).
Step 3: (3R)-3-Hydroxybutanoyl-[acyl-carrier protein] => But-2-enoyl-[acyl-carrier protein]. (3R)-3-Hydroxybutanoyl-[acyl-carrier protein] <=> But-2-enoyl-[acyl-carrier protein] + H2O (R04428, EC 4.2.1.59). Catalysed by 3-hydroxyacyl-[acyl-carrier protein] dehydratase / trans-2-decenoyl-[acyl-carrier protein] isomerase: EN18_10625; 3-hydroxyacyl-[acyl-carrier-protein] dehydratase: EN18_14340.
Step 4: But-2-enoyl-[acyl-carrier protein] => Butyryl-[acp]. Butyryl-[acp] + NAD+ <=> But-2-enoyl-[acyl-carrier protein] + NADH + H+ (R04429, EC 1.3.1.9). Catalysed by enoyl-[acyl-carrier protein] reductase / trans-2-enoyl-CoA reductase (NAD+): EN18_02265, EN18_11860.
Step 5: Butyryl-[acp] + Malonyl-[acyl-carrier protein] => 3-Oxohexanoyl-[acp]. Butyryl-[acp] + Malonyl-[acyl-carrier protein] <=> 3-Oxohexanoyl-[acp] + CO2 + Acyl-carrier protein (R04952, EC 2.3.1.179, 2.3.1.41). Catalysed by 3-oxoacyl-[acyl-carrier-protein] synthase I: EN18_13630; 3-oxoacyl-[acyl-carrier-protein] synthase II: EN18_13195.
Step 6: 3-Oxohexanoyl-[acp] => (3R)-3-Hydroxyhexanoyl-[acyl-carrier protein]. (3R)-3-Hydroxyhexanoyl-[acyl-carrier protein] + NADP+ <=> 3-Oxohexanoyl-[acp] + NADPH + H+ (R04953, EC 1.1.1.100). Catalysed by 3-oxoacyl-[acyl-carrier protein] reductase: fabG.
Step 7: (3R)-3-Hydroxyhexanoyl-[acyl-carrier protein] => trans-Hex-2-enoyl-[acp]. (3R)-3-Hydroxyhexanoyl-[acyl-carrier protein] <=> trans-Hex-2-enoyl-[acp] + H2O (R04954, EC 4.2.1.59). Catalysed by 3-hydroxyacyl-[acyl-carrier protein] dehydratase / trans-2-decenoyl-[acyl-carrier protein] isomerase: EN18_10625; 3-hydroxyacyl-[acyl-carrier-protein] dehydratase: EN18_14340.
Step 8: trans-Hex-2-enoyl-[acp] => Hexanoyl-[acp]. Hexanoyl-[acp] + NAD+ <=> trans-Hex-2-enoyl-[acp] + NADH + H+ (R04955, EC 1.3.1.9). Catalysed by enoyl-[acyl-carrier protein] reductase / trans-2-enoyl-CoA reductase (NAD+): EN18_02265, EN18_11860.
Step 9: Hexanoyl-[acp] + Malonyl-[acyl-carrier protein] => 3-Oxooctanoyl-[acp]. Hexanoyl-[acp] + Malonyl-[acyl-carrier protein] <=> 3-Oxooctanoyl-[acp] + CO2 + Acyl-carrier protein (R04957, EC 2.3.1.179, 2.3.1.41). Catalysed by 3-oxoacyl-[acyl-carrier-protein] synthase I: EN18_13630; 3-oxoacyl-[acyl-carrier-protein] synthase II: EN18_13195.
Step 10: 3-Oxooctanoyl-[acp] => (3R)-3-Hydroxyoctanoyl-[acyl-carrier protein]. (3R)-3-Hydroxyoctanoyl-[acyl-carrier protein] + NADP+ <=> 3-Oxooctanoyl-[acp] + NADPH + H+ (R04536, EC 1.1.1.100). Catalysed by 3-oxoacyl-[acyl-carrier protein] reductase: fabG.
Step 11: (3R)-3-Hydroxyoctanoyl-[acyl-carrier protein] => trans-Oct-2-enoyl-[acp]. (3R)-3-Hydroxyoctanoyl-[acyl-carrier protein] <=> trans-Oct-2-enoyl-[acp] + H2O (R04537, EC 4.2.1.59). Catalysed by 3-hydroxyacyl-[acyl-carrier protein] dehydratase / trans-2-decenoyl-[acyl-carrier protein] isomerase: EN18_10625; 3-hydroxyacyl-[acyl-carrier-protein] dehydratase: EN18_14340.
Step 12: trans-Oct-2-enoyl-[acp] => Octanoyl-[acp]. Octanoyl-[acp] + NAD+ <=> trans-Oct-2-enoyl-[acp] + NADH + H+ (R04958, EC 1.3.1.9). Catalysed by enoyl-[acyl-carrier protein] reductase / trans-2-enoyl-CoA reductase (NAD+): EN18_02265, EN18_11860.
Step 13: Octanoyl-[acp] + Malonyl-[acyl-carrier protein] => 3-Oxodecanoyl-[acp]. Octanoyl-[acp] + Malonyl-[acyl-carrier protein] <=> 3-Oxodecanoyl-[acp] + CO2 + Acyl-carrier protein (R04960, EC 2.3.1.179, 2.3.1.41). Catalysed by 3-oxoacyl-[acyl-carrier-protein] synthase I: EN18_13630; 3-oxoacyl-[acyl-carrier-protein] synthase II: EN18_13195.
Step 14: 3-Oxodecanoyl-[acp] => (3R)-3-Hydroxydecanoyl-[acyl-carrier protein]. (3R)-3-Hydroxydecanoyl-[acyl-carrier protein] + NADP+ <=> 3-Oxodecanoyl-[acp] + NADPH (R04534, EC 1.1.1.100). Catalysed by 3-oxoacyl-[acyl-carrier protein] reductase: fabG.
Step 15: (3R)-3-Hydroxydecanoyl-[acyl-carrier protein] => trans-Dec-2-enoyl-[acp]. (3R)-3-Hydroxydecanoyl-[acyl-carrier protein] <=> trans-Dec-2-enoyl-[acp] + H2O (R04535, EC 4.2.1.59). Catalysed by 3-hydroxyacyl-[acyl-carrier protein] dehydratase / trans-2-decenoyl-[acyl-carrier protein] isomerase: EN18_10625; 3-hydroxyacyl-[acyl-carrier-protein] dehydratase: EN18_14340.
Step 16: trans-Dec-2-enoyl-[acp] => Decanoyl-[acp]. Decanoyl-[acp] + NAD+ <=> trans-Dec-2-enoyl-[acp] + NADH + H+ (R04961, EC 1.3.1.9). Catalysed by enoyl-[acyl-carrier protein] reductase / trans-2-enoyl-CoA reductase (NAD+): EN18_02265, EN18_11860.
Step 17: Decanoyl-[acp] + Malonyl-[acyl-carrier protein] => 3-Oxododecanoyl-[acp]. Decanoyl-[acp] + Malonyl-[acyl-carrier protein] <=> 3-Oxododecanoyl-[acp] + CO2 + Acyl-carrier protein (R04963, EC 2.3.1.179, 2.3.1.41). Catalysed by 3-oxoacyl-[acyl-carrier-protein] synthase I: EN18_13630; 3-oxoacyl-[acyl-carrier-protein] synthase II: EN18_13195.
Step 18: 3-Oxododecanoyl-[acp] => (3R)-3-Hydroxydodecanoyl-[acyl-carrier protein]. (3R)-3-Hydroxydodecanoyl-[acyl-carrier protein] + NADP+ <=> 3-Oxododecanoyl-[acp] + NADPH + H+ (R04964, EC 1.1.1.100). Catalysed by 3-oxoacyl-[acyl-carrier protein] reductase: fabG.
Step 19: (3R)-3-Hydroxydodecanoyl-[acyl-carrier protein] => trans-Dodec-2-enoyl-[acp]. (3R)-3-Hydroxydodecanoyl-[acyl-carrier protein] <=> trans-Dodec-2-enoyl-[acp] + H2O (R04965, EC 4.2.1.59). Catalysed by 3-hydroxyacyl-[acyl-carrier protein] dehydratase / trans-2-decenoyl-[acyl-carrier protein] isomerase: EN18_10625; 3-hydroxyacyl-[acyl-carrier-protein] dehydratase: EN18_14340.
Step 20: trans-Dodec-2-enoyl-[acp] => Dodecanoyl-[acyl-carrier protein]. Dodecanoyl-[acyl-carrier protein] + NAD+ <=> trans-Dodec-2-enoyl-[acp] + NADH + H+ (R04724, EC 1.3.1.9). Catalysed by enoyl-[acyl-carrier protein] reductase / trans-2-enoyl-CoA reductase (NAD+): EN18_02265, EN18_11860.
Step 21: Dodecanoyl-[acyl-carrier protein] + Malonyl-[acyl-carrier protein] => 3-Oxotetradecanoyl-[acp]. Dodecanoyl-[acyl-carrier protein] + Malonyl-[acyl-carrier protein] <=> 3-Oxotetradecanoyl-[acp] + CO2 + Acyl-carrier protein (R04726, EC 2.3.1.179, 2.3.1.41). Catalysed by 3-oxoacyl-[acyl-carrier-protein] synthase I: EN18_13630; 3-oxoacyl-[acyl-carrier-protein] synthase II: EN18_13195.
Step 22: 3-Oxotetradecanoyl-[acp] => (3R)-3-Hydroxytetradecanoyl-[acyl-carrier protein]. (3R)-3-Hydroxytetradecanoyl-[acyl-carrier protein] + NADP+ <=> 3-Oxotetradecanoyl-[acp] + NADPH + H+ (R04566, EC 1.1.1.100). Catalysed by 3-oxoacyl-[acyl-carrier protein] reductase: fabG.
Step 23: (3R)-3-Hydroxytetradecanoyl-[acyl-carrier protein] => trans-Tetradec-2-enoyl-[acp]. (3R)-3-Hydroxytetradecanoyl-[acyl-carrier protein] <=> trans-Tetradec-2-enoyl-[acp] + H2O (R04568, EC 4.2.1.59). Catalysed by 3-hydroxyacyl-[acyl-carrier protein] dehydratase / trans-2-decenoyl-[acyl-carrier protein] isomerase: EN18_10625; 3-hydroxyacyl-[acyl-carrier-protein] dehydratase: EN18_14340.
Step 24: trans-Tetradec-2-enoyl-[acp] => Tetradecanoyl-[acp]. Tetradecanoyl-[acp] + NAD+ <=> trans-Tetradec-2-enoyl-[acp] + NADH + H+ (R04966, EC 1.3.1.9). Catalysed by enoyl-[acyl-carrier protein] reductase / trans-2-enoyl-CoA reductase (NAD+): EN18_02265, EN18_11860.
Step 25: Tetradecanoyl-[acp] + Malonyl-[acyl-carrier protein] => 3-Oxohexadecanoyl-[acp]. Tetradecanoyl-[acp] + Malonyl-[acyl-carrier protein] <=> 3-Oxohexadecanoyl-[acp] + CO2 + Acyl-carrier protein (R04968, EC 2.3.1.179, 2.3.1.41). Catalysed by 3-oxoacyl-[acyl-carrier-protein] synthase I: EN18_13630; 3-oxoacyl-[acyl-carrier-protein] synthase II: EN18_13195.
Step 26: 3-Oxohexadecanoyl-[acp] => (3R)-3-Hydroxypalmitoyl-[acyl-carrier protein]. (3R)-3-Hydroxypalmitoyl-[acyl-carrier protein] + NADP+ <=> 3-Oxohexadecanoyl-[acp] + NADPH + H+ (R04543, EC 1.1.1.100). Catalysed by 3-oxoacyl-[acyl-carrier protein] reductase: fabG.
Step 27: (3R)-3-Hydroxypalmitoyl-[acyl-carrier protein] => trans-Hexadec-2-enoyl-[acp]. (3R)-3-Hydroxypalmitoyl-[acyl-carrier protein] <=> trans-Hexadec-2-enoyl-[acp] + H2O (R04544, EC 4.2.1.59). Catalysed by 3-hydroxyacyl-[acyl-carrier protein] dehydratase / trans-2-decenoyl-[acyl-carrier protein] isomerase: EN18_10625; 3-hydroxyacyl-[acyl-carrier-protein] dehydratase: EN18_14340.
Step 28: trans-Hexadec-2-enoyl-[acp] => Hexadecanoyl-[acp]. Hexadecanoyl-[acp] + NAD+ <=> trans-Hexadec-2-enoyl-[acp] + NADH + H+ (R04969, EC 1.3.1.9). Catalysed by enoyl-[acyl-carrier protein] reductase / trans-2-enoyl-CoA reductase (NAD+): EN18_02265, EN18_11860.

beta-Oxidation (module M00087, complete in this genome)
Step 1: Palmitoyl-CoA => trans-Hexadec-2-enoyl-CoA. Palmitoyl-CoA + FAD <=> trans-Hexadec-2-enoyl-CoA + FADH2 (R01279, EC 1.3.99.-). Catalysed by acyl-CoA dehydrogenase: EN18_11865, fadE (EN18_14255).
Step 2: trans-Hexadec-2-enoyl-CoA <=> (S)-3-Hydroxyhexadecanoyl-CoA. (S)-3-Hydroxyhexadecanoyl-CoA <=> trans-Hexadec-2-enoyl-CoA + H2O (R04738, EC 4.2.1.17). Catalysed by 3-hydroxyacyl-CoA dehydrogenase / enoyl-CoA hydratase / 3-hydroxybutyryl-CoA epimerase: fadJ (EN18_08570); 3-hydroxyacyl-CoA dehydrogenase / enoyl-CoA hydratase / 3-hydroxybutyryl-CoA epimerase / enoyl-CoA isomerase: fadB (EN18_17625).
Step 3: (S)-3-Hydroxyhexadecanoyl-CoA <=> 3-Oxopalmitoyl-CoA. (S)-3-Hydroxyhexadecanoyl-CoA + NAD+ <=> 3-Oxopalmitoyl-CoA + NADH + H+ (R04737, EC 1.1.1.35). Catalysed by 3-hydroxyacyl-CoA dehydrogenase / enoyl-CoA hydratase / 3-hydroxybutyryl-CoA epimerase: fadJ; 3-hydroxyacyl-CoA dehydrogenase / enoyl-CoA hydratase / 3-hydroxybutyryl-CoA epimerase / enoyl-CoA isomerase: fadB.
Step 4: 3-Oxopalmitoyl-CoA <=> Tetradecanoyl-CoA + Acetyl-CoA. Tetradecanoyl-CoA + Acetyl-CoA <=> CoA + 3-Oxopalmitoyl-CoA (R03991, EC 2.3.1.16). Catalysed by acetyl-CoA acyltransferase: EN18_08565, fadA (EN18_17620).
Step 5: Tetradecanoyl-CoA => trans-Tetradec-2-enoyl-CoA. Tetradecanoyl-CoA + FAD <=> trans-Tetradec-2-enoyl-CoA + FADH2 (R03990, EC 1.3.99.-). Catalysed by acyl-CoA dehydrogenase: EN18_11865, fadE.
Step 6: trans-Tetradec-2-enoyl-CoA <=> (S)-3-Hydroxytetradecanoyl-CoA. (S)-3-Hydroxytetradecanoyl-CoA <=> trans-Tetradec-2-enoyl-CoA + H2O (R04740, EC 4.2.1.17). Catalysed by 3-hydroxyacyl-CoA dehydrogenase / enoyl-CoA hydratase / 3-hydroxybutyryl-CoA epimerase: fadJ; 3-hydroxyacyl-CoA dehydrogenase / enoyl-CoA hydratase / 3-hydroxybutyryl-CoA epimerase / enoyl-CoA isomerase: fadB.
Step 7: (S)-3-Hydroxytetradecanoyl-CoA <=> 3-Oxotetradecanoyl-CoA. (S)-3-Hydroxytetradecanoyl-CoA + NAD+ <=> 3-Oxotetradecanoyl-CoA + NADH (R04739, EC 1.1.1.35). Catalysed by 3-hydroxyacyl-CoA dehydrogenase / enoyl-CoA hydratase / 3-hydroxybutyryl-CoA epimerase: fadJ; 3-hydroxyacyl-CoA dehydrogenase / enoyl-CoA hydratase / 3-hydroxybutyryl-CoA epimerase / enoyl-CoA isomerase: fadB.
Step 8: 3-Oxotetradecanoyl-CoA <=> Lauroyl-CoA + Acetyl-CoA. Lauroyl-CoA + Acetyl-CoA <=> CoA + 3-Oxotetradecanoyl-CoA (R03858, EC 2.3.1.16). Catalysed by acetyl-CoA acyltransferase: EN18_08565, fadA.
Step 9: Lauroyl-CoA => 2-trans-Dodecenoyl-CoA. Lauroyl-CoA + FAD <=> 2-trans-Dodecenoyl-CoA + FADH2 (R03857, EC 1.3.99.-). Catalysed by acyl-CoA dehydrogenase: EN18_11865, fadE.
Step 10: 2-trans-Dodecenoyl-CoA <=> (S)-3-Hydroxydodecanoyl-CoA. (S)-3-Hydroxydodecanoyl-CoA <=> 2-trans-Dodecenoyl-CoA + H2O (R04170, EC 4.2.1.17). Catalysed by 3-hydroxyacyl-CoA dehydrogenase / enoyl-CoA hydratase / 3-hydroxybutyryl-CoA epimerase: fadJ; 3-hydroxyacyl-CoA dehydrogenase / enoyl-CoA hydratase / 3-hydroxybutyryl-CoA epimerase / enoyl-CoA isomerase: fadB.
Step 11: (S)-3-Hydroxydodecanoyl-CoA <=> 3-Oxododecanoyl-CoA. (S)-3-Hydroxydodecanoyl-CoA + NAD+ <=> 3-Oxododecanoyl-CoA + NADH + H+ (R04741, EC 1.1.1.35). Catalysed by 3-hydroxyacyl-CoA dehydrogenase / enoyl-CoA hydratase / 3-hydroxybutyryl-CoA epimerase: fadJ; 3-hydroxyacyl-CoA dehydrogenase / enoyl-CoA hydratase / 3-hydroxybutyryl-CoA epimerase / enoyl-CoA isomerase: fadB.
Step 12: 3-Oxododecanoyl-CoA <=> Decanoyl-CoA + Acetyl-CoA. Decanoyl-CoA + Acetyl-CoA <=> CoA + 3-Oxododecanoyl-CoA (R04742, EC 2.3.1.16). Catalysed by acetyl-CoA acyltransferase: EN18_08565, fadA.
Step 13: Decanoyl-CoA => trans-Dec-2-enoyl-CoA. Decanoyl-CoA + FAD <=> trans-Dec-2-enoyl-CoA + FADH2 (R04754, EC 1.3.99.-). Catalysed by acyl-CoA dehydrogenase: EN18_11865, fadE.
Step 14: trans-Dec-2-enoyl-CoA <=> (S)-Hydroxydecanoyl-CoA. (S)-Hydroxydecanoyl-CoA <=> trans-Dec-2-enoyl-CoA + H2O (R04744, EC 4.2.1.17). Catalysed by 3-hydroxyacyl-CoA dehydrogenase / enoyl-CoA hydratase / 3-hydroxybutyryl-CoA epimerase: fadJ; 3-hydroxyacyl-CoA dehydrogenase / enoyl-CoA hydratase / 3-hydroxybutyryl-CoA epimerase / enoyl-CoA isomerase: fadB.
Step 15: (S)-Hydroxydecanoyl-CoA <=> 3-Oxodecanoyl-CoA. Reaction R04743. No gene is listed for this step.
Step 16: 3-Oxodecanoyl-CoA <=> Octanoyl-CoA + Acetyl-CoA. Octanoyl-CoA + Acetyl-CoA <=> CoA + 3-Oxodecanoyl-CoA (R03778, EC 2.3.1.16). Catalysed by acetyl-CoA acyltransferase: EN18_08565, fadA.
Step 17: Octanoyl-CoA => trans-Oct-2-enoyl-CoA. Octanoyl-CoA + FAD <=> trans-Oct-2-enoyl-CoA + FADH2 (R03777, EC 1.3.99.-). Catalysed by acyl-CoA dehydrogenase: EN18_11865, fadE.
Step 18: trans-Oct-2-enoyl-CoA <=> (S)-3-Hydroxyoctanoyl-CoA. (S)-3-Hydroxyoctanoyl-CoA <=> trans-Oct-2-enoyl-CoA + H2O (R04746, EC 4.2.1.17). Catalysed by 3-hydroxyacyl-CoA dehydrogenase / enoyl-CoA hydratase / 3-hydroxybutyryl-CoA epimerase: fadJ; 3-hydroxyacyl-CoA dehydrogenase / enoyl-CoA hydratase / 3-hydroxybutyryl-CoA epimerase / enoyl-CoA isomerase: fadB.
Step 19: (S)-3-Hydroxyoctanoyl-CoA <=> 3-Oxooctanoyl-CoA. (S)-3-Hydroxyoctanoyl-CoA + NAD+ <=> 3-Oxooctanoyl-CoA + NADH + H+ (R04745, EC 1.1.1.35). Catalysed by 3-hydroxyacyl-CoA dehydrogenase / enoyl-CoA hydratase / 3-hydroxybutyryl-CoA epimerase: fadJ; 3-hydroxyacyl-CoA dehydrogenase / enoyl-CoA hydratase / 3-hydroxybutyryl-CoA epimerase / enoyl-CoA isomerase: fadB.
Step 20: 3-Oxooctanoyl-CoA <=> Hexanoyl-CoA + Acetyl-CoA. Hexanoyl-CoA + Acetyl-CoA <=> CoA + 3-Oxooctanoyl-CoA (R04747, EC 2.3.1.16). Catalysed by acetyl-CoA acyltransferase: EN18_08565, fadA.
Step 21: Hexanoyl-CoA => trans-Hex-2-enoyl-CoA. Hexanoyl-CoA + FAD <=> trans-Hex-2-enoyl-CoA + FADH2 (R04751, EC 1.3.99.-). Catalysed by acyl-CoA dehydrogenase: EN18_11865, fadE.
Step 22: trans-Hex-2-enoyl-CoA <=> (S)-Hydroxyhexanoyl-CoA. (S)-Hydroxyhexanoyl-CoA <=> trans-Hex-2-enoyl-CoA + H2O (R04749, EC 4.2.1.17). Catalysed by 3-hydroxyacyl-CoA dehydrogenase / enoyl-CoA hydratase / 3-hydroxybutyryl-CoA epimerase: fadJ; 3-hydroxyacyl-CoA dehydrogenase / enoyl-CoA hydratase / 3-hydroxybutyryl-CoA epimerase / enoyl-CoA isomerase: fadB.
Step 23: (S)-Hydroxyhexanoyl-CoA <=> 3-Oxohexanoyl-CoA. (S)-Hydroxyhexanoyl-CoA + NAD+ <=> 3-Oxohexanoyl-CoA + NADH + H+ (R04748, EC 1.1.1.35). Catalysed by 3-hydroxyacyl-CoA dehydrogenase / enoyl-CoA hydratase / 3-hydroxybutyryl-CoA epimerase: fadJ; 3-hydroxyacyl-CoA dehydrogenase / enoyl-CoA hydratase / 3-hydroxybutyryl-CoA epimerase / enoyl-CoA isomerase: fadB.
Step 24: 3-Oxohexanoyl-CoA <=> Butanoyl-CoA + Acetyl-CoA. Acetyl-CoA + Butanoyl-CoA <=> CoA + 3-Oxohexanoyl-CoA (R01177, EC 2.3.1.16, 2.3.1.9). Catalysed by acetyl-CoA C-acetyltransferase: EN18_01820; acetyl-CoA acyltransferase: EN18_08565, fadA.
Step 25: Butanoyl-CoA <=> Crotonoyl-CoA. Butanoyl-CoA + FAD <=> FADH2 + Crotonoyl-CoA (R01175, EC 1.3.99.-). Catalysed by acyl-CoA dehydrogenase: EN18_11865, fadE.
Step 26: Crotonoyl-CoA <=> (S)-3-Hydroxybutanoyl-CoA. (S)-3-Hydroxybutanoyl-CoA <=> Crotonoyl-CoA + H2O (R03026, EC 4.2.1.17). Catalysed by 3-hydroxyacyl-CoA dehydrogenase / enoyl-CoA hydratase / 3-hydroxybutyryl-CoA epimerase: fadJ; 3-hydroxyacyl-CoA dehydrogenase / enoyl-CoA hydratase / 3-hydroxybutyryl-CoA epimerase / enoyl-CoA isomerase: fadB.
Step 27: (S)-3-Hydroxybutanoyl-CoA <=> Acetoacetyl-CoA. (S)-3-Hydroxybutanoyl-CoA + NAD+ <=> Acetoacetyl-CoA + NADH + H+ (R01975, EC 1.1.1.35). Catalysed by 3-hydroxyacyl-CoA dehydrogenase / enoyl-CoA hydratase / 3-hydroxybutyryl-CoA epimerase: fadJ; 3-hydroxyacyl-CoA dehydrogenase / enoyl-CoA hydratase / 3-hydroxybutyryl-CoA epimerase / enoyl-CoA isomerase: fadB.
Step 28: Acetoacetyl-CoA <=> Acetyl-CoA. 2 Acetyl-CoA <=> CoA + Acetoacetyl-CoA (R00238, EC 2.3.1.16, 2.3.1.9). Catalysed by acetyl-CoA C-acetyltransferase: EN18_01820; acetyl-CoA acyltransferase: EN18_08565, fadA.

Fatty acid biosynthesis, initiation (module M00082, complete in this genome)
Step 1: Acetyl-CoA => Malonyl-CoA. ATP + Acetyl-CoA + HCO3- <=> ADP + Orthophosphate + Malonyl-CoA (R00742, EC 6.4.1.2). Catalysed by acetyl-CoA carboxylase, biotin carboxylase subunit: EN18_18340; acetyl-CoA carboxylase carboxyl transferase subunit alpha: EN18_14315; acetyl-CoA carboxylase carboxyl transferase subunit beta: EN18_08325; acetyl-CoA carboxylase biotin carboxyl carrier protein: EN18_18345.
Step 2: Malonyl-CoA => Malonyl-[acyl-carrier protein]. Malonyl-CoA + Acyl-carrier protein <=> CoA + Malonyl-[acyl-carrier protein] (R01626, EC 2.3.1.39). Catalysed by [acyl-carrier-protein] S-malonyltransferase: EN18_13210.
Step 3: From the substrate of step 1: Acetyl-CoA => Acetyl-[acyl-carrier protein]. Reaction R01624. No gene is listed for this step.
Step 4: Acetyl-[acyl-carrier protein] + Malonyl-[acyl-carrier protein] => Acetoacetyl-[acp]. Reaction R04355 (EN18_13630, EN18_13195), as in step 1 of module M00083.
  Alternative to steps 3-4: Acetyl-CoA + Malonyl-[acyl-carrier protein] => Acetoacetyl-[acp]. Acetyl-CoA + Malonyl-[acyl-carrier protein] <=> Acetoacetyl-[acp] + CoA + CO2 (R10707, EC 2.3.1.180). Catalysed by 3-oxoacyl-[acyl-carrier-protein] synthase III: EN18_02100, EN18_13215.

Further reactions
  Hexadecanoic acid => Palmitoyl-CoA. ATP + Hexadecanoic acid + CoA <=> AMP + Palmitoyl-CoA + Diphosphate (R01280, EC 6.2.1.3). Catalysed by long-chain-fatty-acid---CoA ligase: EN18_13025, EN18_14765, EN18_15450.
  Hexadecanoyl-[acp] => 3-Oxostearoyl-[acp]. Hexadecanoyl-[acp] + Malonyl-[acyl-carrier protein] <=> 3-Oxostearoyl-[acp] + Acyl-carrier protein + CO2 (R07762, EC 2.3.1.179, 2.3.1.41). Catalysed by 3-oxoacyl-[acyl-carrier-protein] synthase I: EN18_13630; 3-oxoacyl-[acyl-carrier-protein] synthase II: EN18_13195.
  3-Oxostearoyl-[acp] => (3R)-3-Hydroxyoctadecanoyl-[acyl-carrier protein]. 3-Oxostearoyl-[acp] + NADPH + H+ <=> (3R)-3-Hydroxyoctadecanoyl-[acyl-carrier protein] + NADP+ (R07763, EC 1.1.1.100). Catalysed by 3-oxoacyl-[acyl-carrier protein] reductase: fabG.
  (3R)-3-Hydroxyoctadecanoyl-[acyl-carrier protein] => (2E)-Octadecenoyl-[acp]. (3R)-3-Hydroxyoctadecanoyl-[acyl-carrier protein] <=> (2E)-Octadecenoyl-[acp] + H2O (R07764, EC 2.3.1.-, 4.2.1.-). Catalysed by 3-hydroxyacyl-[acyl-carrier-protein] dehydratase: EN18_14340.

Modules complete in this genome
  beta-Oxidation, acyl-CoA synthesis (M00086)
  Fatty acid biosynthesis, initiation (M00082)
  Fatty acid biosynthesis, elongation (M00083)
  beta-Oxidation (M00087)
